iMK_draft06 (jdtibochab/sensitivityAnalysis): Propanoate metabolism
Organism: an organism or community that the file does not name
7 reactions and 9 genes.
The model file names no subsystems; reactions are grouped by the subsystem or pathway that their identifiers have in BiGG, VMH, KEGG or MetaCyc, so a group may be only a fragment of its pathway.

reaction | equation | compartment | EC | gene rule | PMID
ACCAHh: 1-aminocyclopropane-1-carboxylate aminohydrolase (isomerizing), chloroplast | 1-Aminocyclopropane-1-carboxylate + H2O ⇌ 2-Oxobutanoate + Ammonium | chloroplast | 3.5.99.7 | CylT004254-RA | -
ACCAHm: 1-aminocyclopropane-1-carboxylate aminohydrolase (isomerizing), mitochondria | H2O + 1-Aminocyclopropane-1-carboxylate ⇌ 2-Oxobutanoate + Ammonium | mitochondria | 3.5.99.7 | CylT004254-RA | -
HPHL: 3-Hydroxypropionyl-CoA hydro-lyase | 3-Hydroxypropionyl-CoA ⇌ H2O + Propenoyl-CoA | cytosol | 4.2.1.116, 4.2.1.17 | CylT007175-RA or CylT010979-RA or CylT013616-RA or CylT013788-RA or CylT019833-RA or CylT030153-RA | -
MCDC: Malonyl-CoA decarboxylase | Malonyl CoA C24H33N7O19P3S → Acetyl-CoA + CO2 | cytosol | 4.1.1.9 | CylT001382-RA | -
PCPPTh: Propanoyl-CoA:phosphate propanoyltransferase, chloroplast | CoA + Propanoyl phosphate → Phosphate + Propanoyl-CoA | chloroplast | 2.3.1.222, 2.3.1.8 | CylT006016-RA | -
PCPPTm: Propanoyl-CoA:phosphate propanoyltransferase, mitochondria | CoA + Propanoyl phosphate → Phosphate + Propanoyl-CoA | mitochondria | 2.3.1.222, 2.3.1.8 | CylT006016-RA | -
PRPNCOAHYDm: 3-Hydroxypropionyl-CoA hydro-lyase, mitochondria | H2O + Propenoyl-CoA ⇌ 3-Hydroxypropionyl-CoA | mitochondria | 4.2.1.116, 4.2.1.17 | CylT007175-RA or CylT010979-RA or CylT013616-RA or CylT013788-RA or CylT019833-RA or CylT030153-RA | -